One subsystem of Diaphorobacter-nitroreducens (paromita98/RECONSTRUCTION-OF-GENOME-SCALE-METABOLIC-MODEL), a genome-scale metabolic model of Diaphorobacter nitroreducens: 3 reactions and 3 genes.

reaction | equation | compartment | EC | gene rule | PMID
ATP:L-aspartate 4-phosphotransferase | ATP + L-Aspartate ⇌ ADP + 4-Phospho-L-aspartate | cytosol | 2.7.2.4 | NZ_CP016278_1_603804_605039 | -
L-Aspartate-4-semialdehyde:NADP+ oxidoreductase (phosphorylating) | Phosphate + NADP + L-Aspartate4-semialdehyde ⇌ H+ + NADPH + 4-Phospho-L-aspartate | cytosol | 1.2.1.11 | NZ_CP016278_1_189354_188239 | -
L-Aspartate-4-semialdehyde hydro-lyase (adding pyruvate and cyclizing) | Pyruvate + L-Aspartate4-semialdehyde → H2O + H+ + (2S,4S)-4-Hydroxy-2,3,4,5-tetrahydrodipicolinate | cytosol | 4.3.3.7, 4.2.1.52 | NZ_CP016278_1_2234261_2235103 | -

Genes: NZ_CP016278_1_603804_605039, NZ_CP016278_1_189354_188239, NZ_CP016278_1_2234261_2235103

Subsystem: dipicolinate biosynthesis